One subsystem of Lactobacillus reuteri strain KLR1001 (Tjmoutinho/Lactobacillus), a genome-scale metabolic model of Limosilactobacillus reuteri: 9 reactions and 6 genes.
The model file names no subsystems; reactions are grouped by the subsystem or pathway that their identifiers have in BiGG, VMH, KEGG or MetaCyc, so a group may be only a fragment of its pathway.

- NADP + 5-10-Methylenetetrahydrofolate <-> NADPH + 5-10-Methenyltetrahydrofolate in the cytosol. 5,10-methylenetetrahydrofolate:NADP+ oxidoreductase (EC 1.5.1.5), encoded by 1598_._292_._peg_._1353 and 1598_._292_._peg_._1353.
- H2O + 5-10-Methenyltetrahydrofolate <-> H+ + 10-Formyltetrahydrofolate in the cytosol. 5,10-Methenyltetrahydrofolate 5-hydrolase(decyclizing) (EC 3.5.4.9), encoded by 1598_._292_._peg_._349 or (1598_._292_._peg_._1353 and 1598_._292_._peg_._1353).
- ATP + Formate + Tetrahydrofolate <-> ADP + Phosphate + 10-Formyltetrahydrofolate in the cytosol. Formate:tetrahydrofolate ligase (ADP-forming) (EC 6.3.4.3), encoded by 1598_._292_._peg_._349.
- 2 H+ + Tetrahydrofolate + N-Formyl-GAR <-> H2O + 5-10-Methenyltetrahydrofolate + GAR in the cytosol. rxn03005 (EC 2.1.2.2), encoded by 1598_._292_._peg_._368.
- H2O + 5-10-Methenyltetrahydrofolate <-> H+ + 5-Formyltetrahydrofolate in the cytosol. S-Aminomethyldihydrolipoylprotein:(6S)-tetrahydrofolate aminomethyltransferase (ammonia-forming) (EC 2.1.2.10), encoded by 1598_._292_._peg_._368.
- L-Glutamate + 5-Formyltetrahydrofolate <-> H+ + Tetrahydrofolate + N-Formyl-L-glutamate in the cytosol. 5-Formyltetrahydrofolate:L-glutamate N-formiminotransferase (EC 2.1.2.5), encoded by 1598_._292_._peg_._1341.
- NADP + Tetrahydrofolate <-> NADPH + H+ + Dihydrofolate in the cytosol. 5,6,7,8-Tetrahydrofolate:NADP+ oxidoreductase (EC 1.5.1.3), encoded by 1598_._292_._peg_._1935.
- NADP + Dihydrofolate <-> NADPH + H+ + Folate in the cytosol. Dihydrofolate:NADP+ oxidoreductase (EC 1.5.1.3), encoded by 1598_._292_._peg_._1935.
- ATP + 5-Formyltetrahydrofolate -> ADP + Phosphate + 5-10-Methenyltetrahydrofolate in the cytosol. 5-Formyltetrahydrofolate cyclo-ligase (ADP-forming) (EC 6.3.3.2), encoded by 1598_._292_._peg_._1381.

Subsystem: One carbon pool by folate